Riboflavin metabolism in Desulfomicrobium baculatum (strain DSM 4028 / VKM B-1378)
Subsystem of Path2Models BMID000000140392, a genome-scale metabolic model of Desulfomicrobium baculatum (strain DSM 4028 / VKM B-1378). It holds 12 reactions and 15 genes.
The model assigns no subsystems; reactions are grouped by the KEGG pathway of their KEGG reaction, so a group may be only a fragment of its pathway. Arrows are two-way because the pipeline did not curate directions.

reaction | equation | compartment | EC | gene rule | PMID
MNXR55426_i: ATP:FMN adenylyltransferase | H(+) + ATP + flavin mononucleotide <=> diphosphate(3-) + FAD | intracellular | 2.7.7.2 | Dbac_2972 or MetaCyc_GI50_3035_MONOMER | -
MNXR2835_i: GTP 7,8-8,9-dihydrolase (diphosphate-forming) | 3 H2O + GTP <=> 2 H(+) + diphosphate(3-) + formate + 2,5-diamino-4-hydroxy-6-(5-phosphonatoribosylamino)pyrimidine(3-) | intracellular | 3.5.4.25 | Dbac_0060 or MetaCyc_GI50_62_MONOMER | -
MNXR1583_i: 2,5-Diamino-6-hydroxy-4-(5-phosphoribosylamino)-pyrimidine 2-aminohydrolase | H(+) + H2O + 2,5-diamino-4-hydroxy-6-(5-phosphonatoribosylamino)pyrimidine(3-) <=> NH4(+) + 5-amino-6-(5-phospho-D-ribosylamino)uracil | intracellular | 3.5.4.26 | Dbac_0062 or MetaCyc_GI50_64_MONOMER | -
MNXR745_i: 5-amino-6-(5-phosphoribitylamino)uracil:NADP+ 1'-oxidoreductase | H(+) + 5-amino-6-(5-phospho-D-ribosylamino)uracil + NADPH <=> 5-amino-6-(5-phospho-D-ribitylamino)uracil + NADP(+) | intracellular | 1.1.1.193 | Dbac_0062 or MetaCyc_GI50_64_MONOMER | -
MNXR4352_i: R07280 | 5-amino-6-(D-ribitylamino)uracil + phosphate <=> 5-amino-6-(5-phospho-D-ribitylamino)uracil + H2O | intracellular | 3.1.3.- | - | -
MNXR55424_i: FMNH2:NADP+ oxidoreductase | 2 H(+) + flavin mononucleotide + NADPH <=> FMNH2 + NADP(+) | intracellular | 1.5.1.-, 1.5.1.29, 1.5.1.38, 1.5.1.39 | MetaCyc_GI50_473_MONOMER or MetaCyc_GI50_3485_MONOMER | -
MNXR55427_i: FMNH2:NAD+ oxidoreductase | 2 H(+) + NADH(2-) + flavin mononucleotide <=> FMNH2 + NAD(+) | intracellular | 1.5.1.-, 1.5.1.29, 1.5.1.39, 1.5.1.41, 1.5.1.42 | MetaCyc_GI50_3403_MONOMER | -
MNXR55201_i: D-ribulose 5-phosphate formate-lyase (L-3,4-dihydroxybutan-2-one 4-phosphate-forming) | H(+) + 1-deoxy-L-glycero-tetrulose 4-phosphate + formate <=> D-ribulose 5-phosphate(2-) | intracellular | 4.1.99.12 | Dbac_0060 or Dbac_0862 or MetaCyc_GI50_887_MONOMER | -
MNXR55877_i: ATP:riboflavin 5'-phosphotransferase | H(+) + flavin mononucleotide + ADP <=> riboflavin + ATP | intracellular | 2.7.1.26 | Dbac_2972 or MetaCyc_GI50_3035_MONOMER | -
MNXR4584_i: 6,7-Dimethyl-8-(1-D-ribityl)lumazine:6,7-dimethyl-8-(1-D-ribityl)lumazine 2,3-butanediyltransferase | H(+) + riboflavin + 5-amino-6-(D-ribitylamino)uracil <=> H(+) + 2 6,7-dimethyl-8-(1-D-ribityl)lumazine | intracellular | 2.5.1.9 | Dbac_0061 or MetaCyc_GI50_63_MONOMER or MetaCyc_GI50_61_MONOMER | -
MNXR55878_i: 5-amino-6-(D-ribitylamino)uracil butanedionetransferase | H(+) + 6,7-dimethyl-8-(1-D-ribityl)lumazine + 2 H2O + phosphate <=> H(+) + 1-deoxy-L-glycero-tetrulose 4-phosphate + 5-amino-6-(D-ribitylamino)uracil | intracellular | 2.5.1.78, 2.5.1.9 | Dbac_0059 or MetaCyc_GI50_61_MONOMER | -
MNXR57281_i: CTP:riboflavin 5'-phosphotransferase | H(+) + CDP + flavin mononucleotide <=> riboflavin + CTP(3-) | intracellular | 2.7.1.161 | Dbac_2972 | -